One subsystem of C_beijerinckii_13821 (DriesClose/Validation-PaRMMoSaHN), a genome-scale metabolic model of an organism or community that the file does not name: 10 reactions and 8 genes.

- NAD + D-erythro-3-Methylmalate -> CO2 + NADH + 2-Oxobutyrate in the cytosol. (2R,3S)-3-methylmalate:NAD+ oxidoreductase (EC 1.1.1.85), encoded by EGBHEG_23940.
- 2-Oxoglutarate + L-Leucine <-> L-Glutamate + 4MOP in the cytosol. L-Leucine:2-oxoglutarate aminotransferase (EC 2.6.1.42), encoded by EGBHEG_18735.
- 2-Oxoglutarate + L-Valine <-> L-Glutamate + 3-Methyl-2-oxobutanoate in the cytosol. L-Valine:2-oxoglutarate aminotransferase (EC 2.6.1.42), encoded by EGBHEG_18735.
- 2-Oxoglutarate + L-Isoleucine <-> L-Glutamate + 3MOP in the cytosol. L-Isoleucine:2-oxoglutarate aminotransferase (EC 2.6.1.42), encoded by EGBHEG_18735.
- H2O + Acetyl-CoA + 3-Methyl-2-oxobutanoate -> H+ + CoA + 2-Isopropylmalate in the cytosol. acetyl-CoA:3-methyl-2-oxobutanoate C-acetyltransferase (thioester-hydrolysing, carboxymethyl-forming) (EC 2.3.3.13, 4.1.3.12), encoded by EGBHEG_02085 or EGBHEG_22810 or EGBHEG_23955.
- 2-Isopropylmalate <-> H2O + 2-Isopropylmaleate in the cytosol. 2-Isopropylmalate hydro-lyase (EC 4.2.1.33), encoded by (EGBHEG_22805 or EGBHEG_23950) and EGBHEG_23945.
- 3-Isopropylmalate <-> H2O + 2-Isopropylmaleate in the cytosol. 3-Isopropylmalate hydro-lyase (EC 4.2.1.33), encoded by (EGBHEG_22805 or EGBHEG_23950) and EGBHEG_23945.
- 2-Isopropylmalate <-> 3-Isopropylmalate in the cytosol. 3-isopropylmalate dehydratase (EC 4.2.1.33), encoded by (EGBHEG_22805 or EGBHEG_23950) and EGBHEG_23945.
- NAD + 3-Isopropylmalate <-> H+ + NADH + 2-isopropyl-3-oxosuccinate in the cytosol. 3-Isopropylmalate:NAD+ oxidoreductase (EC 1.1.1.85), encoded by EGBHEG_23940.
- NAD + 3-Isopropylmalate -> CO2 + NADH + 4MOP in the cytosol. 3-isopropylmalate dehydrogenase (EC 1.1.1.85), encoded by EGBHEG_23940.

Subsystem: L-leucine biosynthesis